One subsystem of Bifidobacterium longum NCC2705 (yash-yadav-official/Community_FastSL), a genome-scale metabolic model of Bifidobacterium longum NCC2705: 534 reactions and 105 genes (part 2 of 2).

226. released mucin-type O-glycan No 27 exchange
   released mucin-type O-glycan No 27 <=>  (extracellular)
   Genes: exchange_reaction

227. mucin-type O-glycan No 28 exchange
   mucin-type O-glycan No 28 <=>  (extracellular)
   Genes: exchange_reaction

228. released mucin-type O-glycan No 28 exchange
   released mucin-type O-glycan No 28 <=>  (extracellular)
   Genes: exchange_reaction

229. mucin-type O-glycan No 29 exchange
   mucin-type O-glycan No 29 <=>  (extracellular)
   Genes: exchange_reaction

230. released mucin-type O-glycan No 29 exchange
   released mucin-type O-glycan No 29 <=>  (extracellular)
   Genes: exchange_reaction

231. released mucin-type O-glycan No 2 exchange
   released mucin-type O-glycan No 2 <=>  (extracellular)
   Genes: exchange_reaction

232. mucin-type O-glycan No 3 exchange
   mucin-type O-glycan No 3 <=>  (extracellular)
   Genes: exchange_reaction

233. mucin-type O-glycan No 30 exchange
   mucin-type O-glycan No 30 <=>  (extracellular)
   Genes: exchange_reaction

234. released mucin-type O-glycan No 30 exchange
   released mucin-type O-glycan No 30 <=>  (extracellular)
   Genes: exchange_reaction

235. mucin-type O-glycan No 31 exchange
   mucin-type O-glycan No 31 <=>  (extracellular)
   Genes: exchange_reaction

236. released mucin-type O-glycan No 31 exchange
   released mucin-type O-glycan No 31 <=>  (extracellular)
   Genes: exchange_reaction

237. mucin-type O-glycan No 32 exchange
   mucin-type O-glycan No 32 <=>  (extracellular)
   Genes: exchange_reaction

238. released mucin-type O-glycan No 32 exchange
   released mucin-type O-glycan No 32 <=>  (extracellular)
   Genes: exchange_reaction

239. mucin-type O-glycan No 33 exchange
   mucin-type O-glycan No 33 <=>  (extracellular)
   Genes: exchange_reaction

240. released mucin-type O-glycan No 33 exchange
   released mucin-type O-glycan No 33 <=>  (extracellular)
   Genes: exchange_reaction

241. mucin-type O-glycan No 34 exchange
   mucin-type O-glycan No 34 <=>  (extracellular)
   Genes: exchange_reaction

242. released mucin-type O-glycan No 34 exchange
   released mucin-type O-glycan No 34 <=>  (extracellular)
   Genes: exchange_reaction

243. mucin-type O-glycan No 35 exchange
   mucin-type O-glycan No 35 <=>  (extracellular)
   Genes: exchange_reaction

244. released mucin-type O-glycan No 35 exchange
   released mucin-type O-glycan No 35 <=>  (extracellular)
   Genes: exchange_reaction

245. mucin-type O-glycan No 36 exchange
   mucin-type O-glycan No 36 <=>  (extracellular)
   Genes: exchange_reaction

246. released mucin-type O-glycan No 36 exchange
   released mucin-type O-glycan No 36 <=>  (extracellular)
   Genes: exchange_reaction

247. mucin-type O-glycan No 37 exchange
   mucin-type O-glycan No 37 <=>  (extracellular)
   Genes: exchange_reaction

248. released mucin-type O-glycan No 37 exchange
   released mucin-type O-glycan No 37 <=>  (extracellular)
   Genes: exchange_reaction

249. mucin-type O-glycan No 38 exchange
   mucin-type O-glycan No 38 <=>  (extracellular)
   Genes: exchange_reaction

250. released mucin-type O-glycan No 38 exchange
   released mucin-type O-glycan No 38 <=>  (extracellular)
   Genes: exchange_reaction

251. mucin-type O-glycan No 39 exchange
   mucin-type O-glycan No 39 <=>  (extracellular)
   Genes: exchange_reaction

252. released mucin-type O-glycan No 39 exchange
   released mucin-type O-glycan No 39 <=>  (extracellular)
   Genes: exchange_reaction

253. released mucin-type O-glycan No 3 exchange
   released mucin-type O-glycan No 3 <=>  (extracellular)
   Genes: exchange_reaction

254. mucin-type O-glycan No 4 exchange
   mucin-type O-glycan No 4 <=>  (extracellular)
   Genes: exchange_reaction

255. mucin-type O-glycan No 40 exchange
   mucin-type O-glycan No 40 <=>  (extracellular)
   Genes: exchange_reaction

256. released mucin-type O-glycan No 40 exchange
   released mucin-type O-glycan No 40 <=>  (extracellular)
   Genes: exchange_reaction

257. mucin-type O-glycan No 41 exchange
   mucin-type O-glycan No 41 <=>  (extracellular)
   Genes: exchange_reaction

258. released mucin-type O-glycan No 41 exchange
   released mucin-type O-glycan No 41 <=>  (extracellular)
   Genes: exchange_reaction

259. mucin-type O-glycan No 42 exchange
   mucin-type O-glycan No 42 <=>  (extracellular)
   Genes: exchange_reaction

260. released mucin-type O-glycan No 42 exchange
   released mucin-type O-glycan No 42 <=>  (extracellular)
   Genes: exchange_reaction

261. mucin-type O-glycan No 45 exchange
   mucin-type O-glycan No 45 <=>  (extracellular)
   Genes: exchange_reaction

262. released mucin-type O-glycan No 45 exchange
   released mucin-type O-glycan No 45 <=>  (extracellular)
   Genes: exchange_reaction

263. mucin-type O-glycan No 46 exchange
   mucin-type O-glycan No 46 <=>  (extracellular)
   Genes: exchange_reaction

264. released mucin-type O-glycan No 46 exchange
   released mucin-type O-glycan No 46 <=>  (extracellular)
   Genes: exchange_reaction

265. mucin-type O-glycan No 47 exchange
   mucin-type O-glycan No 47 <=>  (extracellular)
   Genes: exchange_reaction

266. released mucin-type O-glycan No 47 exchange
   released mucin-type O-glycan No 47 <=>  (extracellular)
   Genes: exchange_reaction

267. mucin-type O-glycan No 48 exchange
   mucin-type O-glycan No 48 <=>  (extracellular)
   Genes: exchange_reaction

268. released mucin-type O-glycan No 48 exchange
   released mucin-type O-glycan No 48 <=>  (extracellular)
   Genes: exchange_reaction

269. released mucin-type O-glycan No 4 exchange
   released mucin-type O-glycan No 4 <=>  (extracellular)
   Genes: exchange_reaction

270. mucin-type O-glycan No 5 exchange
   mucin-type O-glycan No 5 <=>  (extracellular)
   Genes: exchange_reaction

271. mucin-type O-glycan No 50 exchange
   mucin-type O-glycan No 50 <=>  (extracellular)
   Genes: exchange_reaction

272. released mucin-type O-glycan No 50 exchange
   released mucin-type O-glycan No 50 <=>  (extracellular)
   Genes: exchange_reaction

273. mucin-type O-glycan No 51 exchange
   mucin-type O-glycan No 51 <=>  (extracellular)
   Genes: exchange_reaction

274. released mucin-type O-glycan No 51 exchange
   released mucin-type O-glycan No 51 <=>  (extracellular)
   Genes: exchange_reaction

275. mucin-type O-glycan No 53 exchange
   mucin-type O-glycan No 53 <=>  (extracellular)
   Genes: exchange_reaction

276. released mucin-type O-glycan No 53 exchange
   released mucin-type O-glycan No 53 <=>  (extracellular)
   Genes: exchange_reaction

277. mucin-type O-glycan No 54 exchange
   mucin-type O-glycan No 54 <=>  (extracellular)
   Genes: exchange_reaction

278. released mucin-type O-glycan No 54 exchange
   released mucin-type O-glycan No 54 <=>  (extracellular)
   Genes: exchange_reaction

279. mucin-type O-glycan No 55 exchange
   mucin-type O-glycan No 55 <=>  (extracellular)
   Genes: exchange_reaction

280. released mucin-type O-glycan No 55 exchange
   released mucin-type O-glycan No 55 <=>  (extracellular)
   Genes: exchange_reaction

281. mucin-type O-glycan No 56 exchange
   mucin-type O-glycan No 56 <=>  (extracellular)
   Genes: exchange_reaction

282. released mucin-type O-glycan No 56 exchange
   released mucin-type O-glycan No 56 <=>  (extracellular)
   Genes: exchange_reaction

283. mucin-type O-glycan No 57 exchange
   mucin-type O-glycan No 57 <=>  (extracellular)
   Genes: exchange_reaction

284. released mucin-type O-glycan No 57 exchange
   released mucin-type O-glycan No 57 <=>  (extracellular)
   Genes: exchange_reaction

285. mucin-type O-glycan No 58 exchange
   mucin-type O-glycan No 58 <=>  (extracellular)
   Genes: exchange_reaction

286. released mucin-type O-glycan No 58 exchange
   released mucin-type O-glycan No 58 <=>  (extracellular)
   Genes: exchange_reaction

287. mucin-type O-glycan No 59 exchange
   mucin-type O-glycan No 59 <=>  (extracellular)
   Genes: exchange_reaction

288. released mucin-type O-glycan No 59 exchange
   released mucin-type O-glycan No 59 <=>  (extracellular)
   Genes: exchange_reaction

289. released mucin-type O-glycan No 5 exchange
   released mucin-type O-glycan No 5 <=>  (extracellular)
   Genes: exchange_reaction

290. mucin-type O-glycan No 6 exchange
   mucin-type O-glycan No 6 <=>  (extracellular)
   Genes: exchange_reaction

291. mucin-type O-glycan No 60 exchange
   mucin-type O-glycan No 60 <=>  (extracellular)
   Genes: exchange_reaction

292. released mucin-type O-glycan No 60 exchange
   released mucin-type O-glycan No 60 <=>  (extracellular)
   Genes: exchange_reaction

293. mucin-type O-glycan No 61 exchange
   mucin-type O-glycan No 61 <=>  (extracellular)
   Genes: exchange_reaction

294. released mucin-type O-glycan No 61 exchange
   released mucin-type O-glycan No 61 <=>  (extracellular)
   Genes: exchange_reaction

295. mucin-type O-glycan No 62 exchange
   mucin-type O-glycan No 62 <=>  (extracellular)
   Genes: exchange_reaction

296. released mucin-type O-glycan No 62 exchange
   released mucin-type O-glycan No 62 <=>  (extracellular)
   Genes: exchange_reaction

297. mucin-type O-glycan No 63 exchange
   mucin-type O-glycan No 63 <=>  (extracellular)
   Genes: exchange_reaction

298. released mucin-type O-glycan No 63 exchange
   released mucin-type O-glycan No 63 <=>  (extracellular)
   Genes: exchange_reaction

299. mucin-type O-glycan No 64 exchange
   mucin-type O-glycan No 64 <=>  (extracellular)
   Genes: exchange_reaction

300. released mucin-type O-glycan No 64 exchange
   released mucin-type O-glycan No 64 <=>  (extracellular)
   Genes: exchange_reaction

301. mucin-type O-glycan No 65 exchange
   mucin-type O-glycan No 65 <=>  (extracellular)
   Genes: exchange_reaction

302. released mucin-type O-glycan No 65 exchange
   released mucin-type O-glycan No 65 <=>  (extracellular)
   Genes: exchange_reaction

303. mucin-type O-glycan No 66 exchange
   mucin-type O-glycan No 66 <=>  (extracellular)
   Genes: exchange_reaction

304. released mucin-type O-glycan No 66 exchange
   released mucin-type O-glycan No 66 <=>  (extracellular)
   Genes: exchange_reaction

305. mucin-type O-glycan No 67 exchange
   mucin-type O-glycan No 67 <=>  (extracellular)
   Genes: exchange_reaction

306. released mucin-type O-glycan No 67 exchange
   released mucin-type O-glycan No 67 <=>  (extracellular)
   Genes: exchange_reaction

307. mucin-type O-glycan No 68 exchange
   mucin-type O-glycan No 68 <=>  (extracellular)
   Genes: exchange_reaction

308. released mucin-type O-glycan No 68 exchange
   released mucin-type O-glycan No 68 <=>  (extracellular)
   Genes: exchange_reaction

309. mucin-type O-glycan No 69 exchange
   mucin-type O-glycan No 69 <=>  (extracellular)
   Genes: exchange_reaction

310. released mucin-type O-glycan No 69 exchange
   released mucin-type O-glycan No 69 <=>  (extracellular)
   Genes: exchange_reaction

311. released mucin-type O-glycan No 6 exchange
   released mucin-type O-glycan No 6 <=>  (extracellular)
   Genes: exchange_reaction

312. mucin-type O-glycan No 7 exchange
   mucin-type O-glycan No 7 <=>  (extracellular)
   Genes: exchange_reaction

313. mucin-type O-glycan No 70 exchange
   mucin-type O-glycan No 70 <=>  (extracellular)
   Genes: exchange_reaction

314. released mucin-type O-glycan No 70 exchange
   released mucin-type O-glycan No 70 <=>  (extracellular)
   Genes: exchange_reaction

315. mucin-type O-glycan No 71 exchange
   mucin-type O-glycan No 71 <=>  (extracellular)
   Genes: exchange_reaction

316. released mucin-type O-glycan No 71 exchange
   released mucin-type O-glycan No 71 <=>  (extracellular)
   Genes: exchange_reaction

317. mucin-type O-glycan No 72 exchange
   mucin-type O-glycan No 72 <=>  (extracellular)
   Genes: exchange_reaction

318. released mucin-type O-glycan No 72 exchange
   released mucin-type O-glycan No 72 <=>  (extracellular)
   Genes: exchange_reaction

319. mucin-type O-glycan No 73 exchange
   mucin-type O-glycan No 73 <=>  (extracellular)
   Genes: exchange_reaction

320. released mucin-type O-glycan No 73 exchange
   released mucin-type O-glycan No 73 <=>  (extracellular)
   Genes: exchange_reaction

321. mucin-type O-glycan No 74 exchange
   mucin-type O-glycan No 74 <=>  (extracellular)
   Genes: exchange_reaction

322. released mucin-type O-glycan No 74 exchange
   released mucin-type O-glycan No 74 <=>  (extracellular)
   Genes: exchange_reaction

323. mucin-type O-glycan No 75 exchange
   mucin-type O-glycan No 75 <=>  (extracellular)
   Genes: exchange_reaction

324. released mucin-type O-glycan No 75 exchange
   released mucin-type O-glycan No 75 <=>  (extracellular)
   Genes: exchange_reaction

325. mucin-type O-glycan No 76 exchange
   mucin-type O-glycan No 76 <=>  (extracellular)
   Genes: exchange_reaction

326. released mucin-type O-glycan No 76 exchange
   released mucin-type O-glycan No 76 <=>  (extracellular)
   Genes: exchange_reaction

327. mucin-type O-glycan No 77 exchange
   mucin-type O-glycan No 77 <=>  (extracellular)
   Genes: exchange_reaction

328. released mucin-type O-glycan No 77 exchange
   released mucin-type O-glycan No 77 <=>  (extracellular)
   Genes: exchange_reaction

329. mucin-type O-glycan No 78 exchange
   mucin-type O-glycan No 78 <=>  (extracellular)
   Genes: exchange_reaction

330. released mucin-type O-glycan No 78 exchange
   released mucin-type O-glycan No 78 <=>  (extracellular)
   Genes: exchange_reaction

331. mucin-type O-glycan No 79 exchange
   mucin-type O-glycan No 79 <=>  (extracellular)
   Genes: exchange_reaction

332. released mucin-type O-glycan No 79 exchange
   released mucin-type O-glycan No 79 <=>  (extracellular)
   Genes: exchange_reaction

333. released mucin-type O-glycan No 7 exchange
   released mucin-type O-glycan No 7 <=>  (extracellular)
   Genes: exchange_reaction

334. mucin-type O-glycan No 8 exchange
   mucin-type O-glycan No 8 <=>  (extracellular)
   Genes: exchange_reaction

335. mucin-type O-glycan No 80 exchange
   mucin-type O-glycan No 80 <=>  (extracellular)
   Genes: exchange_reaction

336. released mucin-type O-glycan No 80 exchange
   released mucin-type O-glycan No 80 <=>  (extracellular)
   Genes: exchange_reaction

337. mucin-type O-glycan No 81 exchange
   mucin-type O-glycan No 81 <=>  (extracellular)
   Genes: exchange_reaction

338. released mucin-type O-glycan No 81 exchange
   released mucin-type O-glycan No 81 <=>  (extracellular)
   Genes: exchange_reaction

339. mucin-type O-glycan No 82 exchange
   mucin-type O-glycan No 82 <=>  (extracellular)
   Genes: exchange_reaction

340. released mucin-type O-glycan No 82 exchange
   released mucin-type O-glycan No 82 <=>  (extracellular)
   Genes: exchange_reaction

341. mucin-type O-glycan No 83 exchange
   mucin-type O-glycan No 83 <=>  (extracellular)
   Genes: exchange_reaction

342. released mucin-type O-glycan No 83 exchange
   released mucin-type O-glycan No 83 <=>  (extracellular)
   Genes: exchange_reaction

343. mucin-type O-glycan No 84 exchange
   mucin-type O-glycan No 84 <=>  (extracellular)
   Genes: exchange_reaction

344. released mucin-type O-glycan No 84 exchange
   released mucin-type O-glycan No 84 <=>  (extracellular)
   Genes: exchange_reaction

345. mucin-type O-glycan No 85 exchange
   mucin-type O-glycan No 85 <=>  (extracellular)
   Genes: exchange_reaction

346. released mucin-type O-glycan No 85 exchange
   released mucin-type O-glycan No 85 <=>  (extracellular)
   Genes: exchange_reaction

347. mucin-type O-glycan No 86 exchange
   mucin-type O-glycan No 86 <=>  (extracellular)
   Genes: exchange_reaction

348. released mucin-type O-glycan No 86 exchange
   released mucin-type O-glycan No 86 <=>  (extracellular)
   Genes: exchange_reaction

349. mucin-type O-glycan No 87 exchange
   mucin-type O-glycan No 87 <=>  (extracellular)
   Genes: exchange_reaction

350. released mucin-type O-glycan No 87 exchange
   released mucin-type O-glycan No 87 <=>  (extracellular)
   Genes: exchange_reaction

351. mucin-type O-glycan No 88 exchange
   mucin-type O-glycan No 88 <=>  (extracellular)
   Genes: exchange_reaction

352. released mucin-type O-glycan No 88 exchange
   released mucin-type O-glycan No 88 <=>  (extracellular)
   Genes: exchange_reaction

353. mucin-type O-glycan No 89 exchange
   mucin-type O-glycan No 89 <=>  (extracellular)
   Genes: exchange_reaction

354. released mucin-type O-glycan No 89 exchange
   released mucin-type O-glycan No 89 <=>  (extracellular)
   Genes: exchange_reaction

355. released mucin-type O-glycan No 8 exchange
   released mucin-type O-glycan No 8 <=>  (extracellular)
   Genes: exchange_reaction

356. mucin-type O-glycan No 9 exchange
   mucin-type O-glycan No 9 <=>  (extracellular)
   Genes: exchange_reaction

357. mucin-type O-glycan No 90 exchange
   mucin-type O-glycan No 90 <=>  (extracellular)
   Genes: exchange_reaction

358. released mucin-type O-glycan No 90 exchange
   released mucin-type O-glycan No 90 <=>  (extracellular)
   Genes: exchange_reaction

359. mucin-type O-glycan No 91 exchange
   mucin-type O-glycan No 91 <=>  (extracellular)
   Genes: exchange_reaction

360. released mucin-type O-glycan No 91 exchange
   released mucin-type O-glycan No 91 <=>  (extracellular)
   Genes: exchange_reaction

361. mucin-type O-glycan No 92 exchange
   mucin-type O-glycan No 92 <=>  (extracellular)
   Genes: exchange_reaction

362. released mucin-type O-glycan No 92 exchange
   released mucin-type O-glycan No 92 <=>  (extracellular)
   Genes: exchange_reaction

363. mucin-type O-glycan No 93 exchange
   mucin-type O-glycan No 93 <=>  (extracellular)
   Genes: exchange_reaction

364. released mucin-type O-glycan No 93 exchange
   released mucin-type O-glycan No 93 <=>  (extracellular)
   Genes: exchange_reaction

365. mucin-type O-glycan No 94 exchange
   mucin-type O-glycan No 94 <=>  (extracellular)
   Genes: exchange_reaction

366. released mucin-type O-glycan No 94 exchange
   released mucin-type O-glycan No 94 <=>  (extracellular)
   Genes: exchange_reaction

367. mucin-type O-glycan No 95 exchange
   mucin-type O-glycan No 95 <=>  (extracellular)
   Genes: exchange_reaction

368. released mucin-type O-glycan No 95 exchange
   released mucin-type O-glycan No 95 <=>  (extracellular)
   Genes: exchange_reaction

369. mucin-type O-glycan No 96 exchange
   mucin-type O-glycan No 96 <=>  (extracellular)
   Genes: exchange_reaction

370. released mucin-type O-glycan No 96 exchange
   released mucin-type O-glycan No 96 <=>  (extracellular)
   Genes: exchange_reaction

371. mucin-type O-glycan No 97 exchange
   mucin-type O-glycan No 97 <=>  (extracellular)
   Genes: exchange_reaction

372. released mucin-type O-glycan No 97 exchange
   released mucin-type O-glycan No 97 <=>  (extracellular)
   Genes: exchange_reaction

373. mucin-type O-glycan No 98 exchange
   mucin-type O-glycan No 98 <=>  (extracellular)
   Genes: exchange_reaction

374. released mucin-type O-glycan No 98 exchange
   released mucin-type O-glycan No 98 <=>  (extracellular)
   Genes: exchange_reaction

375. mucin-type O-glycan No 99 exchange
   mucin-type O-glycan No 99 <=>  (extracellular)
   Genes: exchange_reaction

376. released mucin-type O-glycan No 99 exchange
   released mucin-type O-glycan No 99 <=>  (extracellular)
   Genes: exchange_reaction

377. released mucin-type O-glycan No 9 exchange
   released mucin-type O-glycan No 9 <=>  (extracellular)
   Genes: exchange_reaction

378. protein-linked serine or threonine residue (O-glycosylation site) exchange
   protein-linked serine or threonine residue (O-glycosylation site) <=>  (extracellular)
   Genes: exchange_reaction

379. T antigen (core 1) exchange
   T antigen (core 1) <=>  (extracellular)
   Genes: exchange_reaction

380. Tn_antigen (mucin O-glycan) exchange
   Tn antigen <=>  (extracellular)
   Genes: exchange_reaction

381. N-acetylgalactosamine exchange
   N-acetyl-D-galactosamine <=>  (extracellular)
   Genes: exchange_reaction

382. N-Acetyl-D-glucosamine exchange
   N-acetyl-D-glucosamine <=>  (extracellular)
   Genes: exchange_reaction

383. Alpha-2,6-N-acetylneuraminate-N-acetylgalactosamine exchange
   Alpha-2,6-N-acetylneuraminate-N-acetylgalactosamine <=>  (extracellular)
   Genes: exchange_reaction

384. Beta-1,3-N,N-diacetylgalactosamine exchange
   Beta-1,3-N,N-diacetylgalactosamine <=>  (extracellular)
   Genes: exchange_reaction

385. Beta-1,6-N,N-diacetylgalactosamine exchange
   Beta-1,6-N,N-diacetylgalactosamine <=>  (extracellular)
   Genes: exchange_reaction

386. Beta-1,3-N-acetylglucosamine-N-acetylgalactosamine exchange
   Beta-1,3-N-acetylglucosamine-N-acetylgalactosamine <=>  (extracellular)
   Genes: exchange_reaction

387. Beta-1,6-N-acetylglucosamine-N-acetylgalactosamine exchange
   Beta-1,6-N-acetylglucosamine-N-acetylgalactosamine <=>  (extracellular)
   Genes: exchange_reaction

388. Core2 (mucin O-glycan) exchange
   Core 2 <=>  (extracellular)
   Genes: exchange_reaction

389. released Core 2 exchange
   released Core 2 <=>  (extracellular)
   Genes: exchange_reaction

390. Core3 (mucin O-glycan) exchange
   Core 3 <=>  (extracellular)
   Genes: exchange_reaction

391. Core4 (mucin O-glycan) exchange
   Core 4 <=>  (extracellular)
   Genes: exchange_reaction

392. released Core 4 exchange
   released Core 4 <=>  (extracellular)
   Genes: exchange_reaction

393. Core 5 exchange
   Core 5 <=>  (extracellular)
   Genes: exchange_reaction

394. Core6 (mucin O-glycan) exchange
   Core 6 <=>  (extracellular)
   Genes: exchange_reaction

395. Core 7 exchange
   Core 7 <=>  (extracellular)
   Genes: exchange_reaction

396. Core 8 exchange
   Core 8 <=>  (extracellular)
   Genes: exchange_reaction

397. disialyl-T antigen exchange
   disialyl-T antigen <=>  (extracellular)
   Genes: exchange_reaction

398. released disialyl-T antigen exchange
   released disialyl-T antigen <=>  (extracellular)
   Genes: exchange_reaction

399. F1alpha (mucin O-glycan) exchange
   F1alpha <=>  (extracellular)
   Genes: exchange_reaction

400. released F1alpha antigen exchange
   released F1alpha antigen <=>  (extracellular)
   Genes: exchange_reaction

401. exchange reaction for D-Galactose
   D-Galactose <=>  (extracellular)
   Genes: exchange_reaction

402. Alpha-1,3-Galactose-N-acetylgalactosamine exchange
   Alpha-1,3-Galactose-N-acetylgalactosamine <=>  (extracellular)
   Genes: exchange_reaction

403. Beta-1,3-Galactose-N-acetylgalactosamine exchange
   Beta-1,3-Galactose-N-acetylgalactosamine <=>  (extracellular)
   Genes: exchange_reaction

404. Galacto-N-biose exchange
   Galacto-N-biose <=>  (extracellular)
   Genes: exchange_reaction

405. gncore1 (mucin O-glycan) exchange
   GlcNAc-alpha-1,4-Core 1 <=>  (extracellular)
   Genes: exchange_reaction

406. released GlcNAc-alpha-1,4-Core 1 exchange
   released GlcNAc-alpha-1,4-Core 1 <=>  (extracellular)
   Genes: exchange_reaction

407. GlcNAc-alpha-1,4-Core 2 exchange
   GlcNAc-alpha-1,4-Core 2 <=>  (extracellular)
   Genes: exchange_reaction

408. released GlcNAc-alpha-1,4-Core 2 exchange
   released GlcNAc-alpha-1,4-Core 2 <=>  (extracellular)
   Genes: exchange_reaction

409. exchange reaction for proton
   H+ <=>  (extracellular)
   Genes: exchange_reaction

410. H2O exchange
   H2O <=>  (extracellular)
   Genes: exchange_reaction

411. exchange reaction for Sodium
   Sodium <=>  (extracellular)
   Genes: exchange_reaction

412. exchange reaction for Pyridoxamine
   Pyridoxamine <=>  (extracellular)
   Genes: 206672.9.peg.877

413. exchange reaction for Pyridoxal
   Pyridoxal <=>  (extracellular)
   Genes: 206672.9.peg.877

414. exchange reaction for Pyridoxine
   Pyridoxine <=>  (extracellular)
   Genes: 206672.9.peg.877

415. sT_antigen (mucin O-glycan) exchange
   sialyl-T antigen <=>  (extracellular)
   Genes: exchange_reaction

416. released sialyl-Tn antigen exchange
   released sialyl-Tn antigen <=>  (extracellular)
   Genes: exchange_reaction

417. sialyl-Tn antigen exchange
   sialyl-Tn antigen <=>  (extracellular)
   Genes: exchange_reaction

418. DNA replication
   => DNA replication  (cytoplasm)
   Genes: (206672.9.peg.1160 and 206672.9.peg.1227 and 206672.9.peg.1229 and 206672.9.peg.1241 and 206672.9.peg.1366 and 206672.9.peg.1367 and 206672.9.peg.137 and 206672.9.peg.1370 and 206672.9.peg.1371 and 206672.9.peg.1844 and 206672.9.peg.211 and 206672.9.peg.231 and 206672.9.peg.232 and 206672.9.peg.287 and 206672.9.peg.292 and 206672.9.peg.313 and 206672.9.peg.54 and 206672.9.peg.587 and 206672.9.peg.857) or (206672.9.peg.1227 and 206672.9.peg.1229 and 206672.9.peg.1241 and 206672.9.peg.1366 and 206672.9.peg.1367 and 206672.9.peg.137 and 206672.9.peg.1370 and 206672.9.peg.1371 and 206672.9.peg.1784 and 206672.9.peg.1844 and 206672.9.peg.211 and 206672.9.peg.231 and 206672.9.peg.232 and 206672.9.peg.287 and 206672.9.peg.292 and 206672.9.peg.313 and 206672.9.peg.54 and 206672.9.peg.587 and 206672.9.peg.857)

419. Protein biosynthesis
   => Protein biosynthesis  (cytoplasm)
   Genes: 206672.9.peg.1015 and 206672.9.peg.1031 and 206672.9.peg.1039 and 206672.9.peg.1043 and 206672.9.peg.1069 and 206672.9.peg.1137 and 206672.9.peg.1147 and 206672.9.peg.1148 and 206672.9.peg.1149 and 206672.9.peg.1158 and 206672.9.peg.1159 and 206672.9.peg.1161 and 206672.9.peg.1212 and 206672.9.peg.1339 and 206672.9.peg.1372 and 206672.9.peg.1470 and 206672.9.peg.1559 and 206672.9.peg.1569 and 206672.9.peg.1570 and 206672.9.peg.1577 and 206672.9.peg.1598 and 206672.9.peg.1603 and 206672.9.peg.1604 and 206672.9.peg.1615 and 206672.9.peg.1628 and 206672.9.peg.1629 and 206672.9.peg.1634 and 206672.9.peg.1635 and 206672.9.peg.1636 and 206672.9.peg.1637 and 206672.9.peg.1638 and 206672.9.peg.1639 and 206672.9.peg.1640 and 206672.9.peg.1641 and 206672.9.peg.1642 and 206672.9.peg.1643 and 206672.9.peg.1644 and 206672.9.peg.1645 and 206672.9.peg.1646 and 206672.9.peg.1647 and 206672.9.peg.1648 and 206672.9.peg.1649 and 206672.9.peg.1650 and 206672.9.peg.1651 and 206672.9.peg.1652 and 206672.9.peg.1653 and 206672.9.peg.1654 and 206672.9.peg.1658 and 206672.9.peg.1659 and 206672.9.peg.1660 and 206672.9.peg.1662 and 206672.9.peg.1690 and 206672.9.peg.1708 and 206672.9.peg.1735 and 206672.9.peg.1764 and 206672.9.peg.1783 and 206672.9.peg.18 and 206672.9.peg.1832 and 206672.9.peg.1842 and 206672.9.peg.19 and 206672.9.peg.226 and 206672.9.peg.227 and 206672.9.peg.308 and 206672.9.peg.375 and 206672.9.peg.421 and 206672.9.peg.543 and 206672.9.peg.578 and 206672.9.peg.583 and 206672.9.peg.756 and 206672.9.peg.773 and 206672.9.peg.774 and 206672.9.peg.807 and 206672.9.peg.808

420. RNA transcription
   => RNA transcription  (cytoplasm)
   Genes: 206672.9.peg.1032 and 206672.9.peg.1066 and 206672.9.peg.1373 and 206672.9.peg.1385 and 206672.9.peg.1661 and 206672.9.peg.1670 and 206672.9.peg.286 and 206672.9.peg.919 and 206672.9.peg.920 and 206672.9.peg.923

Boundary reactions, cytoplasm, leaves the system: 4-Hydroxy-benzyl alcohol; glycolaldehyde.

Boundary reactions, cytoplasm, both ways: 4,5-dihydroxy-2,3-pentanedione; Produced biomass.

Boundary reactions, extracellular, both ways: 4-Aminobenzoate; 5-Methyltetrahydrofolate; chenodeoxycholate; acetate; acetaldehyde; L-alanine; L-alanyl-L-aspartate; L-alanyl-L-glutamine; L-alanyl-L-glutamate; L-alanylglycine; L-alanyl-L-histidine; L-alanyl-L-leucine; L-alanyl-L-threonine; L-arabinose; Larch arabinogalactan, gal/ara 6:1, small amount of glcur, MW ~ 116000; Arabinotriose; L-asparagine; L-aspartate(1-); Biotin; calcium(2+); Cadmium; L-cysteinylglycine; Cholate; Chloride; carbon dioxide; Co2+; Cu2+; L-cysteine; glycochenodeoxycholate; Dephospho-CoA; 2-deoxy-D-ribose; ethanol; Fe2+; Fe3+; Folate; Formate; D-Fructose; glycocholate; D-glucose; D-glucuronate; L-glutamine; L-glutamate(1-); Glycine; Glycyl-L-asparagine; Glycyl-L-aspartate; Glycerol; Gly-Cys; Glycyl-L-glutamine; Glycyl-L-glutamate; Glycylleucine; Glycyl-L-methionine; Glycylphenylalanine; Glycylproline; Glycyl-L-tyrosine; Hg2+; L-histidine; Hypoxanthine; L-isoleucine; potassium; Kestose (2 fru, 1 glc inulin-type fructo-oligosaccharide); Kestopentaose (4 fru, 1 glc inulin-type fructo-oligosaccharide); Kestotetraose (3 fru, 1 glc inulin-type fructo-oligosaccharide); (S)-lactate; Lactose; L-leucine; L-lysinium(1+); Maltose; Maltohexaose; maltotriose; mannotriose (beta-1,4); Melibiose; D-Methionine; L-methionine; L-methionyl-L-alanine; L-methionine-R-sulfoxide; L-Methionine Sulfoxide; magnesium; Mn2+; Nicotinate; Ammonium; Nitrate; O2; Lead; L-phenylalanine; hydrogenphosphate; (R)-Pantothenate; Diphosphate; L-proline; Raffinose; D-ribose; Riboflavin; L-Rhamnose; L-serine; sulfate; Stachyose; Succinate; Sucrose; Taurine; taurocholate; taurochenodeoxycholate; 5,6,7,8-Tetrahydrofolate; Thiamin; L-threonine; L-tryptophan; L-tyrosine; Urea; L-valine; Xanthine; aldehydo-D-xylose; Zinc.

Subsystem: Exchange/demand reaction